One subsystem of SYNPD (opencobra/COBRA.papers), a genome-scale metabolic model of Homo sapiens: 182 reactions and 64 genes.

reaction | equation | compartment | EC | gene rule | PMID
Transport into the Mitochondria (Carnitine) | Ocosatetraenoylcarnitine [cytosol] <-> Ocosatetraenoylcarnitine [mitochondrion] | several | - | SLC25A20 or SLC25A20 | -
C226 Transport into the Mitochondria | Docosahexaenoylcarnitine [cytosol] <-> Docosahexaenoylcarnitine [mitochondrion] | several | - | - | 14598172
Transport into the Mitochondria (Carnitine) | 7Z,10Z,13Z,16Z,19Z-Docosapentaenoylcarnitine [cytosol] <-> 7Z,10Z,13Z,16Z,19Z-Docosapentaenoylcarnitine [mitochondrion] | several | - | SLC25A20 | -
Carnitine Dimethyl Nonanoyl Transferase, Revsible, Peroxisomal | L-Carnitine + 4,8 Dimethylnonanoyl Coenzyme A <-> CoA + 4,8-Dimethylnonanoyl Carnitine | peroxisome | 2.3.1.7 | CROT or CRAT | 15464416, 7829107
Carnitine O-Aceyltransferase, Peroxisomal | L-Carnitine + Propanoyl Coenzyme A <-> CoA + O-Propanoylcarnitine | peroxisome | 2.3.1.7 | CRAT | 7654220, 7829107
Transport into the Cytosol from Peroxisome (Carnitine) | O-Propanoylcarnitine [peroxisome] -> O-Propanoylcarnitine [cytosol] | several | - | - | 7654220
Transport into the Mitochondria from Cytosol (Carnitine) | O-Propanoylcarnitine [cytosol] <-> O-Propanoylcarnitine [mitochondrion] | several | - | SLC25A20 | 7654220
Carnitine O-Aceyltransferase, Mitochondrial | CoA + O-Propanoylcarnitine <-> Propanoyl Coenzyme A + L-Carnitine | mitochondrion | 2.3.1.7 | CRAT | 11257506, 3759988
Carnitine Transferase | CoA + Eicosanoylcarnitine <-> L-Carnitine + Arachidoyl Coenzyme A | mitochondrion | 1.1.1.21 | CPT2 | -
Beta Oxidation of Long Chain Fatty Acid | H2O + NAD+ + CoA + FAD + Arachidoyl Coenzyme A -> H+ + NADH + Acetyl Coenzyme A + FADH2 + Stearoyl Coenzyme A (N-C18:0 Coenzyme A) | mitochondrion | 4.2.1.74 | ACADS or ACADM | -
Acetyl Coenzyme A Carboxylase, Beta Isoform | Acetyl Coenzyme A + ATP + Bicarbonate -> H+ + ADP + Orthophosphate + Malonyl Coenzyme A | mitochondrion | 6.4.1.2 | ACACB | 10677481
Malonyl Coenzyme A Decarboxylase, Mitochondrial | H+ + Malonyl Coenzyme A -> CO2 + Acetyl Coenzyme A | mitochondrion | 4.1.1.9 | MLYCD | 12123667, 12955715
Carnitine O-Aceyltransferase, Mitochondrial | CoA + O-Acetylcarnitine <-> Acetyl Coenzyme A + L-Carnitine | mitochondrion | 2.3.1.7 | CRAT | 3759988
Octanoyl Coenzyme A:Acetyl Coenzyme A C-Acyltransferase | Acetyl Coenzyme A + Octanoyl Coenzyme A (N-C8:0 Coenzyme A) <-> CoA + 3-Oxodecanoyl Coenzyme A | mitochondrion | 2.3.1.16 | (ACAA2 and HADHB) or (HADHB and ACAA1) | 1121274, 1679347, 3194209, 6378901, 8241273
(S)-Hydroxydecanoyl Coenzyme A:NAD+ Oxidoreductase | NAD+ + (S)-3-Hydroxydecanoyl Coenzyme A <-> H+ + NADH + 3-Oxodecanoyl Coenzyme A | mitochondrion | 1.1.1.35 | HADHA and EHHADH and HADH | 10231530, 10329704, 1550553, 1651711, 7150615, 8188243, 8687463, 9553139
Decanoyl Coenzyme A:Acetyl Coenzyme A C-Acyltransferase | Acetyl Coenzyme A + Decanoyl Coenzyme A (N-C10:0 Coenzyme A) <-> CoA + 3-Oxododecanoyl Coenzyme A | mitochondrion | 2.3.1.16 | (ACAA2 and HADHB) or (HADHB and ACAA1) | 1121274, 1679347, 3194209, 6378901, 8241273
(S)-3-Hydroxydodecanoyl Coenzyme A:NAD+ Oxidoreductase | NAD+ + (S)-3-Hydroxydodecanoyl Coenzyme A <-> H+ + NADH + 3-Oxododecanoyl Coenzyme A | mitochondrion | 1.1.1.35 | HADHA and EHHADH and HADH | 10231530, 10329704, 1550553, 1651711, 7150615, 8188243, 8687463, 9553139
Acetyl Coenzyme A C-Acyltransferase | CoA + 3-Oxo-Cis,Cis-5,8-Tetradecadienoyl Coenzyme A <-> Acetyl Coenzyme A + Cis,Cis-3,6-Dodecadienoyl Coenzyme A | mitochondrion | 2.3.1.16 | ACAA2 or HADHB or HADHA | 10407780, 7923814, 9568246, 9920399
Dodecenoyl Coenzyme A Isomerase | Cis,Cis-3,6-Dodecadienoyl Coenzyme A <-> Trans,Cis-Lauro-2,6-Dienoyl Coenzyme A | mitochondrion | 5.3.3.8 | ECI1 or ECI2 or EHHADH | 10407780
Acetyl Coenzyme A C-Acyltransferase | CoA + 3-Oxo-Cis-8-Tetradecenoyl Coenzyme A <-> Acetyl Coenzyme A + Cis-6-Dodecenoyl Coenzyme A | mitochondrion | 2.3.1.16 | ACAA2 or HADHB or HADHA | 10407780, 7775433
Acyl Coenzyme A Oxidase | Oxygen + Cis-6-Dodecenoyl Coenzyme A -> Hydrogen Peroxide + Trans,Cis-Lauro-2,6-Dienoyl Coenzyme A | mitochondrion | 1.3.3.6 | ACOX1 | 11356164, 7775433
C160 Transport into the Mitochondria | CoA + L-Palmitoylcarnitine <-> L-Carnitine + Palmitoyl Coenzyme A (N-C16:0 Coenzyme A) | mitochondrion | 2.3.1.21 | CPT2 or CPT1A | 1528846, 1988962
Transport of Hexadecenoyl Coenzyme A into Mitochondrial Matrix | CoA + Palmitoleoyl-Carnitine <-> L-Carnitine + Palmitoleyl Coenzyme A | mitochondrion | 2.3.1.21 | CPT2 | -
C161 Transport into the Mitochondria | CoA + Trans-Hexadec-2-Enoyl Carnitine <-> L-Carnitine + Trans-Hexadec-2-Enoyl Coenzyme A | mitochondrion | 2.3.1.21 | CPT2 | -
Carnitine O-Stearoyl Transferase | CoA + O-Octadecanoyl-R-Carnitine <-> L-Carnitine + Stearoyl Coenzyme A (N-C18:0 Coenzyme A) | mitochondrion | 2.3.1.21 | CPT2 | 1528846, 1988962
Transport of Octadecenoyl Coenzyme A into Mitochondrial Matrix | CoA + L-Oleoylcarnitine <-> L-Carnitine + Octadecenoyl Coenzyme A (N-C18:1 Coenzyme A) | mitochondrion | 2.3.1.21 | CPT2 | 1528846, 1988962
Carnitine Transferase | CoA + Elaidic carnitine <-> L-Carnitine + (2E)-Octadecenoyl Coenzyme A | mitochondrion | 2.6.1.1 | CPT2 | -
Carnitine Transferase | CoA + 6Z,9Z-Octadecadienoylcarnitine <-> L-Carnitine + (6Z,9Z)-Octadecadienoyl Coenzyme A | mitochondrion | - | CPT2 | -
Carnitine Transferase | CoA + Alpha-Linolenyl Carnitine <-> L-Carnitine + Alpha-Linolenoyl Coenzyme A | mitochondrion | - | CPT2 | -
Carnitine Transferase | CoA + 6Z,9Z,12Z,15Z-Octadecatetraenoylcarnitine <-> L-Carnitine + Stearidonoyl Coenzyme A | mitochondrion | 2.4.99.7 | CPT2 | -
Carnitine Transferase | CoA + 9Z,12Z,15Z,18Z,21Z-Tetracosapentaenoylcarnitine <-> L-Carnitine + (9Z,12Z,15Z,18Z,21Z)-Tetracosapentaenoyl Coenzyme A | mitochondrion | - | CPT2 | -
Carnitine Transferase | CoA + 6Z,9Z,12Z,15Z,18Z-Tetracosapentaenoylcarnitine <-> L-Carnitine + Tetracosa-6,9,12,15,18-All-Cis-Pentaenoyl Coenzyme A | mitochondrion | - | CPT2 | -
Carnitine Transferase | CoA + 9Z,12Z,15Z,18Z-Tetracosatetraenoylcarnitine <-> L-Carnitine + (9Z,12Z,15Z,18Z)-Tetracosatetraenoyl Coenzyme A | mitochondrion | 3.6.1.15 | CPT2 | -
Carnitine Transferase | CoA + 5Z,8Z,11Z,14Z,17Z-Eicosapentaenoylcarnitine <-> L-Carnitine + Eicosa-5,8,11,14,17-All-Cis-Pentaenoyl Coenzyme A | mitochondrion | - | CPT2 | -
Carnitine Transferase | CoA + Tetradecenoylcarnitine(5) <-> L-Carnitine + Myristoyl Coenzyme A | mitochondrion | - | CPT2 | -
Palmitoyl Coenzyme A:L-Carnitine O-Palmitoyltransferase | H+ + Malonyl Coenzyme A + L-Carnitine <-> CoA + Malonyl-Carnitin | mitochondrion | 2.3.1.21 | CPT1A and CPT2 | 1735445, 1988962, 2355017, 6361812, 7892212
Octanoyl Coenzyme A:L-Carnitine O-Octanoyltransferase | CoA + Octanoyl Carnitine <-> L-Carnitine + Octanoyl Coenzyme A (N-C8:0 Coenzyme A) | mitochondrion | 2.3.1.137 | CROT | 1735445, 1988962, 2355017, 6361812, 7892212
Active Transport | Propanoyl Coenzyme A [cytosol] + L-Carnitine [mitochondrion] <-> Propanoyl Coenzyme A [mitochondrion] + L-Carnitine [cytosol] | several | - | - | 12133002, 4475632, 5810070
Carnitine Transferase | L-Carnitine + Arachidoyl Coenzyme A <-> CoA + Eicosanoylcarnitine | cytosol | 2.3.1.21 | CPT1B or CPT1A or CPT1B or CPT1B or CPT1B or CPT1C | -
Transport into the Mitochondria (Carnitine) | Eicosanoylcarnitine [cytosol] <-> Eicosanoylcarnitine [mitochondrion] | several | - | SLC25A20 | -
Production of Palmitoylcarnitine | L-Carnitine + Palmitoyl Coenzyme A (N-C16:0 Coenzyme A) <-> CoA + L-Palmitoylcarnitine | cytosol | 2.3.1.21 | CPT1C or CPT1B or CPT1A or CPT1B or CPT1B | 1988962
C160 Transport into the Mitochondria | L-Palmitoylcarnitine [cytosol] <-> L-Palmitoylcarnitine [mitochondrion] | several | - | SLC25A20 | 14598172
Production of Palmitoleoylcarnitine | L-Carnitine + Palmitoleyl Coenzyme A <-> CoA + Palmitoleoyl-Carnitine | cytosol | 2.3.1.21 | CPT1B or CPT1B or CPT1B or CPT1C or CPT1A or CPT1B | -
C161 Transport into the Mitochondria | Palmitoleoyl-Carnitine [cytosol] <-> Palmitoleoyl-Carnitine [mitochondrion] | several | - | SLC25A20 | -
Production of Stearoylcarnitine | L-Carnitine + Stearoyl Coenzyme A (N-C18:0 Coenzyme A) <-> CoA + O-Octadecanoyl-R-Carnitine | cytosol | 2.3.1.21 | CPT1B or CPT1B or CPT1C or CPT1B or CPT1A or CPT1B | 1988962
C180 Transport into the Mitochondria | O-Octadecanoyl-R-Carnitine [cytosol] <-> O-Octadecanoyl-R-Carnitine [mitochondrion] | several | - | SLC25A20 | 14598172
Transport of Octadecenoyl Coenzyme A into Mitochondrial Matrix | L-Carnitine + Octadecenoyl Coenzyme A (N-C18:1 Coenzyme A) <-> CoA + L-Oleoylcarnitine | cytosol | 2.3.1.21 | CPT1C or CPT1B or CPT1A or CPT1B or CPT1B or CPT1B | 1988962
C181 Transport into the Mitochondria | L-Oleoylcarnitine [cytosol] <-> L-Oleoylcarnitine [mitochondrion] | several | - | SLC25A20 | 14598172
Carnitine C20:4 Transferase | L-Carnitine + Arachidonoyl Coenzyme A <-> CoA + C20:4 Carnitine | cytosol | 2.3.1.21 | CPT1A or CPT1B or CPT1B or CPT1B or CPT1B or CPT1C | 1988962
Arachidonic Acid Transport into the Mitochondria | C20:4 Carnitine [cytosol] <-> C20:4 Carnitine [mitochondrion] | several | - | SLC25A20 | 14598172
Carnitine O-Acetyltransferase | Acetyl Coenzyme A + L-Carnitine <-> CoA + O-Acetylcarnitine | cytosol | 2.3.1.7 | CRAT | 11257506, 7829107
Carnitine O-Palmitoyltransferase | L-Carnitine + Dihomo-Gamma-Linolenyl Coenzyme A <-> CoA + 8Z,11Z,14Z-Eicosatrienoylcarnitine | cytosol | 2.3.1.21 | CPT1B or CPT1B or CPT1B or CPT1C or CPT1A or CPT1B | -
Dmnoncoacrncpt1 | L-Carnitine + 4,8 Dimethylnonanoyl Coenzyme A <-> CoA + 4,8-Dimethylnonanoyl Carnitine | cytosol | 1.5.99.2 | - | 9299016, 9819701
Carnitine O-Palmitoyltransferase | L-Carnitine + (2E)-Octadecenoyl Coenzyme A <-> CoA + Elaidic carnitine | cytosol | 2.3.1.21 | CPT1B or CPT1B or CPT1B or CPT1C or CPT1A or CPT1B | -
Transport of (9E)-Octadecenoylcarnitine, Mitochondrial | Elaidic carnitine [cytosol] <-> Elaidic carnitine [mitochondrion] | several | - | SLC25A20 | -
Carnitine O-Palmitoyltransferase | L-Carnitine + (6Z,9Z)-Octadecadienoyl Coenzyme A <-> CoA + 6Z,9Z-Octadecadienoylcarnitine | cytosol | 2.3.1.21 | CPT1B or CPT1B or CPT1B or CPT1C or CPT1A or CPT1B | -
Transport into the Mitochondria (Carnitine) | 6Z,9Z-Octadecadienoylcarnitine [cytosol] <-> 6Z,9Z-Octadecadienoylcarnitine [mitochondrion] | several | - | SLC25A20 | -
Carnitine O-Palmitoyltransferase | L-Carnitine + Linoleic Coenzyme A <-> CoA + Linoleyl Carnitine | cytosol | 2.3.1.21 | CPT1B or CPT1B or CPT1B or CPT1C or CPT1A or CPT1B | -
Transport into the Mitochondria (Carnitine) | Linoleyl Carnitine [cytosol] <-> Linoleyl Carnitine [mitochondrion] | several | - | SLC25A20 | -
Carnitine O-Palmitoyltransferase | L-Carnitine + Alpha-Linolenoyl Coenzyme A <-> CoA + Alpha-Linolenyl Carnitine | cytosol | 2.3.1.21 | CPT1B or CPT1B or CPT1B or CPT1C or CPT1A or CPT1B | -
Transport into the Mitochondria (Carnitine) | Alpha-Linolenyl Carnitine [cytosol] <-> Alpha-Linolenyl Carnitine [mitochondrion] | several | - | SLC25A20 | -
Carnitine O-Palmitoyltransferase | L-Carnitine + Gamma-Linolenoyl Coenzyme A <-> CoA + Gamma-Linolenoylcarnitine | cytosol | 2.3.1.21 | CPT1B or CPT1B or CPT1B or CPT1C or CPT1A or CPT1B | -
Transport into the Mitochondria (Carnitine) | Gamma-Linolenoylcarnitine [cytosol] <-> Gamma-Linolenoylcarnitine [mitochondrion] | several | - | SLC25A20 | -
Carnitine O-Palmitoyltransferase | L-Carnitine + Stearidonoyl Coenzyme A <-> CoA + 6Z,9Z,12Z,15Z-Octadecatetraenoylcarnitine | cytosol | 2.3.1.21 | CPT1B or CPT1B or CPT1B or CPT1C or CPT1A or CPT1B | -
Transport into the Mitochondria (Carnitine) | 6Z,9Z,12Z,15Z-Octadecatetraenoylcarnitine [cytosol] <-> 6Z,9Z,12Z,15Z-Octadecatetraenoylcarnitine [mitochondrion] | several | - | SLC25A20 | -
Carnitine O-Palmitoyltransferase | L-Carnitine + (9Z,12Z,15Z,18Z,21Z)-Tetracosapentaenoyl Coenzyme A <-> CoA + 9Z,12Z,15Z,18Z,21Z-Tetracosapentaenoylcarnitine | cytosol | 2.3.1.21 | CPT1B or CPT1B or CPT1B or CPT1C or CPT1A or CPT1B | -
Transport into the Mitochondria (Carnitine) | 9Z,12Z,15Z,18Z,21Z-Tetracosapentaenoylcarnitine [cytosol] <-> 9Z,12Z,15Z,18Z,21Z-Tetracosapentaenoylcarnitine [mitochondrion] | several | - | SLC25A20 | -
Carnitine O-Palmitoyltransferase | L-Carnitine + Tetracosa-6,9,12,15,18-All-Cis-Pentaenoyl Coenzyme A <-> CoA + 6Z,9Z,12Z,15Z,18Z-Tetracosapentaenoylcarnitine | cytosol | 2.3.1.21 | CPT1B or CPT1B or CPT1B or CPT1C or CPT1A or CPT1B | -
Transport into the Mitochondria (Carnitine) | 6Z,9Z,12Z,15Z,18Z-Tetracosapentaenoylcarnitine [cytosol] <-> 6Z,9Z,12Z,15Z,18Z-Tetracosapentaenoylcarnitine [mitochondrion] | several | - | SLC25A20 | -
Carnitine O-Palmitoyltransferase | L-Carnitine + (9Z,12Z,15Z,18Z)-Tetracosatetraenoyl Coenzyme A <-> CoA + 9Z,12Z,15Z,18Z-Tetracosatetraenoylcarnitine | cytosol | 2.3.1.21 | CPT1B or CPT1B or CPT1B or CPT1C or CPT1A or CPT1B | -
Transport into the Mitochondria (Carnitine) | 9Z,12Z,15Z,18Z-Tetracosatetraenoylcarnitine [cytosol] <-> 9Z,12Z,15Z,18Z-Tetracosatetraenoylcarnitine [mitochondrion] | several | - | SLC25A20 | -
Carnitine O-Palmitoyltransferase | L-Carnitine + Eicosa-5,8,11,14,17-All-Cis-Pentaenoyl Coenzyme A <-> CoA + 5Z,8Z,11Z,14Z,17Z-Eicosapentaenoylcarnitine | cytosol | 2.3.1.21 | CPT1B or CPT1B or CPT1B or CPT1C or CPT1A or CPT1B | -
Transport into the Mitochondria (Carnitine) | 5Z,8Z,11Z,14Z,17Z-Eicosapentaenoylcarnitine [cytosol] <-> 5Z,8Z,11Z,14Z,17Z-Eicosapentaenoylcarnitine [mitochondrion] | several | - | SLC25A20 | -
Palmitoyl Coenzyme A:L-Carnitine O-Palmitoyltransferase | H+ + L-Carnitine + Malonyl Coenzyme A <-> CoA + Malonyl-Carnitin | cytosol | 2.3.1.21 | CPT1A and CPT2 | 1735445, 1988962, 2355017, 6361812, 7892212
Facilitated Diffusion | Butanoyl Coenzyme A [mitochondrion] + L-Carnitine [cytosol] <-> L-Carnitine [mitochondrion] + Butanoyl Coenzyme A [cytosol] | several | - | - | 14598172, 6361812, 8132483
Production of Butyrylcarnitine | L-Carnitine + Butanoyl Coenzyme A <-> CoA + Butyryl Carnitine | cytosol | - | CPT1A or CPT1B or CPT1C | 20591710, 18175080
Transport of Butyryl Carnitine in the Mitochondrial Matrix for Final Hydrolysis | CoA + Butyryl Carnitine <-> Butanoyl Coenzyme A + L-Carnitine | mitochondrion | - | CPT2 | -
Fatty Acid Beta Oxidation (C4->C2), Mitochondrial | H2O + NAD+ + CoA + FAD + Butanoyl Coenzyme A -> H+ + NADH + 2 Acetyl Coenzyme A + FADH2 | mitochondrion | - | ACADS and ECHS1 and HADH and ACAA2 | 20195903, 20490924
Production of Myristoylcarnitine | L-Carnitine + Myristoyl Coenzyme A <-> CoA + Tetradecenoylcarnitine(5) | cytosol | - | CPT1A or CPT1B or CPT1C | 19137688, 15653102, 12403251
Transport into the Mitochondria (Carnitine) | Tetradecenoylcarnitine(5) [cytosol] <-> Tetradecenoylcarnitine(5) [mitochondrion] | several | - | SLC25A20 | -
Carnitine O-Palmitoyltransferase | 2 H+ + L-Carnitine + 9E-Tetradecenoyl Coenzyme A <-> CoA + Tetradecenoylcarnitine(5) | cytosol | 2.3.1.21 | CPT1A or CPT1C or CPT1B | -
Production of Propionylcarnitine | Propanoyl Coenzyme A + L-Carnitine <-> CoA + O-Propanoylcarnitine | cytosol | - | CPT1A or CPT1B or CPT1C | 20056909
Production of Hexanoylcarnitine | L-Carnitine + Hexanoyl Coenzyme A (N-C6:0Coenzyme A) <-> CoA + Hexanoyl Carnitine | cytosol | - | CPT1A or CPT1B or CPT1C | 8214594, 8496747, 8491807
Production of Octanoylcarnitine | L-Carnitine + Octanoyl Coenzyme A (N-C8:0 Coenzyme A) <-> CoA + Octanoyl Carnitine | cytosol | - | CPT1A or CPT1B or CPT1C | 21083904, 20413428
Carnitine O-Palmitoyltransferase | CoA + Dodecanoylcarnitine <-> L-Carnitine + Lauroyl Coenzyme A | cytosol | 2.3.1.21 | CPT1A or CPT1C or CPT1B | -
Carnitine O-Palmitoyltransferase | CoA + Tetradecanoylcarnitine <-> L-Carnitine + Myristoyl Coenzyme A | cytosol | 2.3.1.21 | CPT1A or CPT1C or CPT1B | -
Carnitine O-Palmitoyltransferase | L-Carnitine + 7Z-Hexadecenoyl Coenzyme A <-> CoA + Trans-Hexadec-2-Enoyl Carnitine | cytosol | 2.3.1.21 | CPT1A or CPT1C or CPT1B | -
C161 Transport into the Mitochondria | Trans-Hexadec-2-Enoyl Carnitine [cytosol] <-> Trans-Hexadec-2-Enoyl Carnitine [mitochondrion] | several | - | SLC25A20 | -
Carnitine O-Palmitoyltransferase | CoA + Docosanoylcarnitine <-> L-Carnitine + Docosanoyl Coenzyme A | cytosol | 2.3.1.21 | CPT1A or CPT1C or CPT1B | -
Carnitine O-Palmitoyltransferase | CoA + Octadecatrienoylcarnitine <-> L-Carnitine + Alpha-Linolenoyl Coenzyme A | cytosol | 2.3.1.21 | CPT1A or CPT1C or CPT1B | -
Palmitoyl Coenzyme A Hydrolase | H2O + Myristoyl Coenzyme A -> H+ + CoA + Tetradecanoic Acid | cytosol | 3.1.2.2 | ACOT7 or ACOT2 or BAAT or ACOT4 or ACOT1 or ACOT6 or LOC344967 | -
Fatty-Acid- Coenzyme A Ligase (Tetradecanoate) | ATP + CoA + Tetradecanoic Acid -> AMP + Diphosphate + Myristoyl Coenzyme A | cytosol | 6.2.1.3 | ACSL3 | -
Beta Oxidation of Med/Long Chain Fatty Acid | 3 H2O + 3 NAD+ + 3 CoA + 3 FAD + Octanoyl Coenzyme A (N-C8:0 Coenzyme A) -> 3 H+ + 3 NADH + 4 Acetyl Coenzyme A + 3 FADH2 | mitochondrion | 1.3.99.3 | ACADS or ACADM | 2565344, 3035565
Fatty Acid Beta Oxidation (C8->C6), Mitochondrial | H2O + NAD+ + CoA + FAD + Octanoyl Coenzyme A (N-C8:0 Coenzyme A) -> H+ + NADH + Acetyl Coenzyme A + FADH2 + Hexanoyl Coenzyme A (N-C6:0Coenzyme A) | mitochondrion | - | ACADM and ECHS1 and HADH and ACAA2 | 20195903, 20490924
Trans-Hex-2-Enoyl Coenzyme A Reductase | H+ + NADPH + Trans-Hex-2-Enoyl Coenzyme A <-> NADP+ + Hexanoyl Coenzyme A (N-C6:0Coenzyme A) | mitochondrion | 1.3.1.38 | PECR or MECR | 12654921
Acyl-CoA Oxidase | Ubiquinone-10 + Hexanoyl Coenzyme A (N-C6:0Coenzyme A) -> Ubiquinol-10 + Trans-Hex-2-Enoyl Coenzyme A | mitochondrion | 1.3.3.6 | ACOX3 or ACOX1 | 17603022, 1774065, 3597357, 6240978, 7876265
Fatty Acid Beta Oxidation (C6->C4), Mitochondrial | H2O + NAD+ + CoA + FAD + Hexanoyl Coenzyme A (N-C6:0Coenzyme A) -> H+ + NADH + Acetyl Coenzyme A + FADH2 + Butanoyl Coenzyme A | mitochondrion | - | ACADM and ECHS1 and HADH and ACAA2 | 20195903, 20490924
2-Methyl-Branched-Chain-Enoyl Coenzyme A Reductase | FAD + Hexanoyl Coenzyme A (N-C6:0Coenzyme A) -> FADH2 + Trans-Hex-2-Enoyl Coenzyme A | mitochondrion | 1.3.8.5 | ACADSB | 13295225, 3597357
Beta Oxidation of Long Chain Fatty Acid | 6 H2O + 6 NAD+ + 6 CoA + 6 FAD + Myristoyl Coenzyme A -> 6 H+ + 6 NADH + 7 Acetyl Coenzyme A + 6 FADH2 | mitochondrion | 1.3.99.3 | ACADS or ACADM | 2565344
Trans-Tetradec-2-Enoyl Coenzyme A Reductase | NADP+ + Myristoyl Coenzyme A <-> H+ + NADPH + (2E)-Tetradecenoyl Coenzyme A | mitochondrion | 1.3.1.38 | PECR or MECR | 12654921
Medium-Chain Acyl Coenzyme A Dehydrogenase | FAD + Myristoyl Coenzyme A -> FADH2 + (2E)-Tetradecenoyl Coenzyme A | mitochondrion | 1.3.8.7, 1.3.8.8, 1.3.8.9, 1.3.99.- | ACADVL or ACADL or ACADM or ACAD9 | 13295225, 1540149
Beta Oxidation of Fatty Acid | H2O + NAD+ + CoA + Eicosa-5,8,11,14,17-All-Cis-Pentaenoyl Coenzyme A -> H+ + NADH + Acetyl Coenzyme A + Stearidonoyl Coenzyme A | mitochondrion | 4.2.1.74 | ACADM or ACADS | -
Enoyl Coenzyme A Hydratase | 8 H2O + 8 NAD+ + 8 CoA + 6 FAD + (6Z,9Z)-Octadecadienoyl Coenzyme A -> 8 H+ + 8 NADH + 9 Acetyl Coenzyme A + 6 FADH2 | mitochondrion | 4.2.1.17, 1.1.1.35, 1.1.1.211, 1.3.8.7, 1.3.8.8, 1.3.8.9, 2.3.1.16 | ACAA1 or HSD17B10 or ACADVL or HADHA or ACADL or ACADM or ECHS1 or HADHB or HADH or ACAA2 or ACAD9 | -
Enoyl Coenzyme A Hydratase | H2O + (2E)-Octadecenoyl Coenzyme A -> 3-Hydroxyoctadecanoyl Coenzyme A | mitochondrion | 4.2.1.17 | HADHA or ECHS1 | -
3-Hydroxyacyl Coenzyme A Dehydrogenase | NAD+ + 3-Hydroxyoctadecanoyl Coenzyme A -> H+ + NADH + 3-Oxooctadecanoyl Coenzyme A | mitochondrion | 1.1.1.35, 1.1.1.211 | HSD17B10 or HADHA or HADH | -
Acetyl Coenzyme A C-Acyltransferase | CoA + 3-Oxooctadecanoyl Coenzyme A -> Acetyl Coenzyme A + Palmitoyl Coenzyme A (N-C16:0 Coenzyme A) | mitochondrion | 2.3.1.16, 1.1.1.211 | HADHA or HADHB or ACAA2 | -
Beta Oxidation of Long Chain Fatty Acid | 7 H2O + 7 NAD+ + 7 CoA + 7 FAD + Palmitoyl Coenzyme A (N-C16:0 Coenzyme A) -> 7 H+ + 7 NADH + 8 Acetyl Coenzyme A + 7 FADH2 | mitochondrion | 1.3.99.3 | ACADM or ACADS | 2565344, 3035565
Trans-Hexadec-2-Enoyl Coenzyme A Reductase | NADP+ + Palmitoyl Coenzyme A (N-C16:0 Coenzyme A) <-> H+ + NADPH + Trans-Hexadec-2-Enoyl Coenzyme A | mitochondrion | 1.3.1.38 | PECR or MECR | 12654921
Palmitoyl Coenzyme A:Oxygen 2-Oxidoreductase | Palmitoyl Coenzyme A (N-C16:0 Coenzyme A) + Ubiquinone-10 -> Trans-Hexadec-2-Enoyl Coenzyme A + Ubiquinol-10 | mitochondrion | 1.3.99.3 | ACADVL or ACOX3 or ACADL or ACADM or ACOX1 | 17603022, 1774065, 3597357, 6240978, 7876265
Medium-Chain Acyl Coenzyme A Dehydrogenase | FAD + Palmitoyl Coenzyme A (N-C16:0 Coenzyme A) -> FADH2 + Trans-Hexadec-2-Enoyl Coenzyme A | mitochondrion | 1.3.8.7, 1.3.8.8, 1.3.8.9, 1.3.99.- | ACADVL or ACADL or ACADM or ACAD9 | 13295225, 1540149
Beta Oxidation of Long Chain Fatty Acid | H2O + NAD+ + CoA + FAD + Stearoyl Coenzyme A (N-C18:0 Coenzyme A) -> H+ + NADH + Acetyl Coenzyme A + FADH2 + Palmitoyl Coenzyme A (N-C16:0 Coenzyme A) | mitochondrion | 1.3.99.3 | ACADM or ACADM or ACADS or ACADS | 2565344, 3035565
Carnitine O-Acetyltransferase, Endolasmic Reticulum | Acetyl Coenzyme A + L-Carnitine <-> CoA + O-Acetylcarnitine | endoplasmic reticulum | 2.3.1.7 | CRAT | 11257506, 3759988
Transport into the Mitochondria (Carnitine) | 4Z,7Z,10Z,13Z,16Z-Docosapentaenoylcarnitine [cytosol] <-> 4Z,7Z,10Z,13Z,16Z-Docosapentaenoylcarnitine [mitochondrion] | several | - | SLC25A20 | -
Transport of 8Z,11Z,14Z,17Z-Eicosatetraenoylcarnitine, Mitochondrial | 8Z,11Z,14Z,17Z-Eicosatetraenoylcarnitine [cytosol] <-> 8Z,11Z,14Z,17Z-Eicosatetraenoylcarnitine [mitochondrion] | several | - | SLC25A20 | -
C160 Fatty Acid Activation | ATP + CoA + Hexadecanoate (N-C16:0) -> AMP + Diphosphate + Palmitoyl Coenzyme A (N-C16:0 Coenzyme A) | cytosol | 6.2.1.3 | ACSL3 or ACSL5 or ACSL1 or ACSL3 or ACSL4 or ACSBG2 | 1531127
C181 Fatty Acid Activation | ATP + CoA + Octadecenoate (N-C18:1) -> AMP + Diphosphate + Octadecenoyl Coenzyme A (N-C18:1 Coenzyme A) | cytosol | 6.2.1.3 | ACSL1 or ACSL3 or ACSL3 or ACSL4 or ACSBG2 | -
Fatty-Acid- Coenzyme A Ligase (Octanoate) | ATP + CoA + Octanoate (N-C8:0) -> AMP + Diphosphate + Octanoyl Coenzyme A (N-C8:0 Coenzyme A) | cytosol | 6.2.1.2 | ACSL3 or ACSL3 | -
Beta Oxidation of Long Chain Fatty Acid | NAD+ + CoA + Oxygen + H2O + Stearoyl Coenzyme A (N-C18:0 Coenzyme A) -> H+ + NADH + Acetyl Coenzyme A + Palmitoyl Coenzyme A (N-C16:0 Coenzyme A) + Hydrogen Peroxide | peroxisome | 2.3.1.16 | (ACOX1 and HSD17B4 and ACAA1) or (ACOX1 and ACAA1 and EHHADH) or (ACAA1 and ACOX1 and EHHADH) or (HSD17B4 and ACAA1 and ACOX1) | -
Carnitine O-Acetyltransferase, Reverse Direction, Peroxisomal | Acetyl Coenzyme A + L-Carnitine <-> CoA + O-Acetylcarnitine | peroxisome | 2.3.1.7 | CRAT | 7829107
Beta Oxidation of Long Chain Fatty Acid | 4 NAD+ + 4 CoA + Palmitoyl Coenzyme A (N-C16:0 Coenzyme A) + 4 Oxygen + 4 H2O -> 4 H+ + 4 NADH + 4 Acetyl Coenzyme A + Octanoyl Coenzyme A (N-C8:0 Coenzyme A) + 4 Hydrogen Peroxide | peroxisome | 4.2.1.74 | (ACOX1 and HSD17B4 and ACAA1) or (ACOX1 and ACAA1 and EHHADH) or (ACAA1 and ACOX1 and EHHADH) or (HSD17B4 and ACAA1 and ACOX1) | -
Octanoyl Coenzyme A:L-Carnitine O-Octanoyltransferase | Octanoyl Coenzyme A (N-C8:0 Coenzyme A) + L-Carnitine -> CoA + Octanoyl Carnitine | peroxisome | 2.3.1.137 | CROT | 1735445, 1988962, 2355017, 6361812, 7892212
Palmitoyl Coenzyme A:L-Carnitine O-Palmitoyltransferase | Palmitoyl Coenzyme A (N-C16:0 Coenzyme A) + L-Carnitine <-> CoA + L-Palmitoylcarnitine | peroxisome | 2.3.1.21 | CPT1A and CPT2 | 1735445, 1988962, 2355017, 6361812, 7892212
Heptadecanoate Transport into the Mitochondria | Heptadecanoylcarnitine [cytosol] <-> Heptadecanoylcarnitine [mitochondrion] | several | - | SLC25A20 | 14598172
Pentadecanoate Transport into the Mitochondria | Pentadecanoylcarnitine [cytosol] <-> Pentadecanoylcarnitine [mitochondrion] | several | - | SLC25A20 | 14598172
Palmitoyl Coenzyme A Hydrolase | H+ + CoA + Arachidonate -> H2O + Arachidonoyl Coenzyme A | peroxisome | 3.1.2.22 | ACOT7 or ACOT2 or PPT1 or ACOT4 or ACOT1 or PPT2 | 10092594, 6151837
Palmitoyl Coenzyme A:L-Carnitine O-Palmitoyltransferase | Arachidonoyl Coenzyme A + L-Carnitine -> CoA + C20:4 Carnitine | peroxisome | 2.3.1.21 | CPT1A and CPT2 | 1735445, 1988962, 2355017, 6361812, 7892212
Palmitoyl Coenzyme A:L-Carnitine O-Palmitoyltransferase | L-Carnitine + Linoleic Coenzyme A -> CoA + Linoleyl Carnitine | endoplasmic reticulum | 2.3.1.21 | CPT1A and CPT2 | 1735445, 1988962, 2355017, 6361812, 7892212
Trans-Dodec-2-Enoyl Coenzyme A Reductase | NADP+ + Lauroyl Coenzyme A <-> H+ + NADPH + Trans-Dodec-2-Enoyl Coenzyme A | mitochondrion | 1.3.1.38 | PECR or MECR | 12654921
(S)-3-Hydroxydodecanoyl Coenzyme A Hydro-Lyase | (S)-3-Hydroxydodecanoyl Coenzyme A <-> H2O + Trans-Dodec-2-Enoyl Coenzyme A | mitochondrion | 4.2.1.17 | HADHA and EHHADH and ECHS1 | 8012501, 8188243
(5-Glutamyl)-Peptide:Amino-Acid 5-Glutamyltransferase Arachidonic Acid Metabolism | H2O + Leukotriene C4 <-> L-Glutamate + Leukotriene D4 | cytosol | 2.3.2.2 | (GGT5 or GGT1 or GGTLC1 or GGT2P or LOC102724197 or GGT7 or GGT6) or ((GGT5 or GGT1 or GGTLC1 or GGT2P or LOC102724197 or GGT7 or GGT6) and GGTLC2) | 1968061
(S)-3-Hydroxyhexadecanoyl Coenzyme A:NAD+ Oxidoreductase | NAD+ + 3S-Hydroxyhexadecanoyl Coenzyme A -> H+ + NADH + 3-Oxopalmitoyl Coenzyme A | mitochondrion | 1.1.1.35 | HADHA and EHHADH and HADH | 10231530, 10329704, 1550553, 1651711, 7150615, 8188243, 8687463, 9553139
Myristoyl Coenzyme A:Acetylcoa C-Myristoyltransferase | CoA + 3-Oxopalmitoyl Coenzyme A -> Acetyl Coenzyme A + Myristoyl Coenzyme A | mitochondrion | 2.3.1.16 | (ACAA2 and HADHB) or (HADHB and ACAA1) | 10706581, 1121274, 1679347, 3194209, 6378901, 8241273
Trans-Dec-2-Enoyl Coenzyme A Reductase | NADP+ + Decanoyl Coenzyme A (N-C10:0 Coenzyme A) <-> H+ + NADPH + Trans-Dec-2-Enoyl Coenzyme A | mitochondrion | 1.3.1.38 | PECR or MECR | 12654921
(S)-Hydroxydecanoyl Coenzyme A Hydro-Lyase | (S)-3-Hydroxydecanoyl Coenzyme A <-> H2O + Trans-Dec-2-Enoyl Coenzyme A | mitochondrion | 4.2.1.17 | HADHA and EHHADH and ECHS1 | 8012501, 8188243
Fatty Acid Beta Oxidation (C10:1->C8), Mitochondrial | H2O + NAD+ + CoA + Trans-Dec-2-Enoyl Coenzyme A -> H+ + NADH + Acetyl Coenzyme A + Octanoyl Coenzyme A (N-C8:0 Coenzyme A) | mitochondrion | - | ECHS1 and HADH and ACAA2 | 20195903, 20490924
Acyl-CoA Oxidase | Ubiquinone-10 + Lauroyl Coenzyme A -> Ubiquinol-10 + Trans-Dodec-2-Enoyl Coenzyme A | mitochondrion | 1.3.3.6 | ACOX3 or ACOX1 | 17603022, 1774065, 3597357, 6240978, 7876265
Acyl-CoA Oxidase | Ubiquinone-10 + Decanoyl Coenzyme A (N-C10:0 Coenzyme A) -> Ubiquinol-10 + Trans-Dec-2-Enoyl Coenzyme A | mitochondrion | 1.3.3.6 | ACOX3 or ACOX1 | 17603022, 1774065, 3597357, 6240978, 7876265
RE1518M | FAD + Cis,Cis-Myristo-5,8-Dienoyl Coenzyme A <-> FADH2 + Trans-2-Cis,Cis-5,8-Tetradecatrienoyl Coenzyme A | mitochondrion | 1.3.99.13 | ACADL or ACOX1 | 10407780, 11356167, 8973539
Enoyl Coenzyme A Hydratase | H2O + Trans-2-Cis,Cis-5,8-Tetradecatrienoyl Coenzyme A <-> 3(S)-Hydroxy-5Z,8Z-Tetradecadienoyl Coenzyme A | mitochondrion | 4.2.1.17 | ECHS1 or HADHA or EHHADH or HADHB | 10407780, 7923814, 9568246, 9920399
3-Hydroxyacyl Coenzyme A Dehydrogenase | NAD+ + 3(S)-Hydroxy-5Z,8Z-Tetradecadienoyl Coenzyme A <-> H+ + NADH + 3-Oxo-Cis,Cis-5,8-Tetradecadienoyl Coenzyme A | mitochondrion | 1.1.1.35 | HSD17B4 or EHHADH or HADH or HSD17B10 | 11451959
Dodecenoyl Coenzyme A Isomerase | Trans-2-Cis,Cis-5,8-Tetradecatrienoyl Coenzyme A <-> (3E,5Z,8Z)-Tetradecatrienoyl Coenzyme A | mitochondrion | 5.3.3.8 | ECI1 or ECI2 or EHHADH | 10407780, 7775433
RE3000M | (3E,5Z,8Z)-Tetradecatrienoyl Coenzyme A <-> Trans-2-Cis,Cis-4,8-Tetradecatrienoyl Coenzyme A | mitochondrion | 2.3.1.16 | ECH1 | 10407780, 7775433
2,4-Dienoyl Coenzyme A Reductase (NADPH) | H+ + NADPH + Trans-2-Cis,Cis-4,8-Tetradecatrienoyl Coenzyme A <-> NADP+ + Trans-3-Cis-8-Tetradecadienoyl Coenzyme A | mitochondrion | 1.3.1.34 | DECR1 | 10407780, 7775433
Dodecenoyl Coenzyme A Isomerase | Trans-2-Cis-8-Tetradecadienoyl Coenzyme A <-> Trans-3-Cis-8-Tetradecadienoyl Coenzyme A | mitochondrion | 5.3.3.8 | ECI1 or ECI2 or EHHADH | 10407780, 7775433
RE1519X | FAD + 4-Decenoyl Coenzyme A <-> FADH2 + 2,4-Decadienoyl Coenzyme A | peroxisome | 1.3.99.13 | ACOX1 or ACOX3 | 10407780, 11356167, 8973539
Long-Chain-Fatty-Acid- Coenzyme A Ligase | CoA + ATP + Hexadecenoate (N-C16:1) -> AMP + Diphosphate + Palmitoleyl Coenzyme A | mitochondrion | 6.2.1.3 | ACSL4 or ACSL3 or ACSL1 or ACSL5 or ACSL6 | 10479480, 9784915
Acyl Coenzyme A Oxidase | Oxygen + Cis,Cis-Myristo-5,8-Dienoyl Coenzyme A -> Hydrogen Peroxide + Trans-2-Cis,Cis-5,8-Tetradecatrienoyl Coenzyme A | mitochondrion | 1.3.3.6 | ACOX1 | 10407780, 7775433
Enoyl Coenzyme A Hydratase | H2O + Trans-2-Cis-8-Tetradecadienoyl Coenzyme A <-> (3S)-3-Hydroxy-Cis-8-Tetradecenoyl Coenzyme A | mitochondrion | 4.2.1.17 | ECHS1 or HADHA or EHHADH or HADHB | 10407780, 7775433
3-Hydroxyacyl Coenzyme A Dehydrogenase | NAD+ + (3S)-3-Hydroxy-Cis-8-Tetradecenoyl Coenzyme A <-> H+ + NADH + 3-Oxo-Cis-8-Tetradecenoyl Coenzyme A | mitochondrion | 1.1.1.35 | HSD17B4 or EHHADH or HADH or HSD17B10 | 10407780, 7775433
Transport of Docosanoic Acid by Diffusion | Docosanoic Acid [cytosol] <-> Docosanoic Acid [endoplasmic reticulum] | several | - | - | 10331655, 11478365
Fatty Acid Beta Oxidation (C10:1->C10:2), Peroxisomal | Oxygen + 4-Decenoyl Coenzyme A -> Hydrogen Peroxide + 2,4-Decadienoyl Coenzyme A | peroxisome | - | ACOX1 | 18536048, 17458872
Fatty Acid Beta Oxidation (C10->Ohc10), Mitochondrial | H2O + FAD + Decanoyl Coenzyme A (N-C10:0 Coenzyme A) -> FADH2 + (S)-3-Hydroxydecanoyl Coenzyme A | mitochondrion | - | ACADM and ECHS1 | 1730577, 1912723, 7318031
Fatty Acid Beta Oxidation (C12->Ohc12), Mitochondrial | H2O + FAD + Lauroyl Coenzyme A -> FADH2 + (S)-3-Hydroxydodecanoyl Coenzyme A | mitochondrion | - | ACADM and ECHS1 | 1730577
Fatty Acid Beta Oxidation (C5->C5Oh), Mitochondrial | H2O + 3-Methylbut-2-Enoyl Coenzyme A -> 3-Hydroxyisovaleryl Coenzyme A | mitochondrion | - | - | -
Acylcoa Hydrolase, Cytosolic | H2O + Hexanoyl Coenzyme A (N-C6:0Coenzyme A) <-> H+ + CoA + Hexanoate (N-C6:0) | cytosol | 3.1.2.2 | - | -
Acylcoa Hydrolase, Peroxisome | H2O + Hexanoyl Coenzyme A (N-C6:0Coenzyme A) <-> H+ + CoA + Hexanoate (N-C6:0) | peroxisome | - | - | -
Palmitoyl Coenzyme A Hydrolase | H2O + 9E-Tetradecenoyl Coenzyme A -> H+ + CoA + 9E-Tetradecenoic Acid (N-C14:1) | cytosol | 3.1.2.2 | ACOT7 or ACOT2 or BAAT or ACOT4 or ACOT1 or ACOT6 or LOC344967 | -
Palmitoyl Coenzyme A Hydrolase | H2O + Palmitoleyl Coenzyme A -> H+ + CoA + Hexadecenoate (N-C16:1) | cytosol | 3.1.2.2 | ACOT7 or ACOT2 or BAAT or ACOT4 or ACOT1 or ACOT6 or LOC344967 | -
Palmitoyl Coenzyme A Hydrolase | H2O + (6Z,9Z)-Octadecadienoyl Coenzyme A -> H+ + CoA + Linoelaidic Acid (All Trans C18:2) | cytosol | 3.1.2.2 | ACOT7 or ACOT2 or BAAT or ACOT4 or ACOT1 or ACOT6 or LOC344967 | -
Acyl Coenzyme A Oxidase | Oxygen + Docosanoyl Coenzyme A -> Hydrogen Peroxide + (2E)-Docosenoyl Coenzyme A | peroxisome | 1.3.3.6 | ACOX3 or ACOX1 | -
Enoyl Coenzyme A Hydratase | H2O + (2E)-Docosenoyl Coenzyme A -> 3-Hydroxydocosanoyl Coenzyme A | peroxisome | 4.2.1.17 | EHHADH | -
3-Hydroxyacyl Coenzyme A Dehydrogenase | NAD+ + 3-Hydroxydocosanoyl Coenzyme A -> H+ + NADH + 3-Oxodocosanoyl Coenzyme A | peroxisome | 1.1.1.35, 1.1.1.211 | EHHADH or HSD17B4 | -
Acetyl Coenzyme A C-Acyltransferase | CoA + 3-Oxodocosanoyl Coenzyme A -> Acetyl Coenzyme A + Arachidoyl Coenzyme A | peroxisome | 2.3.1.16 | ACAA1 or MYO5B | -
Medium-Chain Acyl Coenzyme A Dehydrogenase | FAD + Docosanoyl Coenzyme A -> FADH2 + (2E)-Docosenoyl Coenzyme A | mitochondrion | 1.3.8.7, 1.3.8.8, 1.3.8.9, 1.3.99.- | ACADVL or ACADL or ACADM or ACAD9 | -
Enoyl Coenzyme A Hydratase | H2O + (2E)-Docosenoyl Coenzyme A -> 3-Hydroxydocosanoyl Coenzyme A | mitochondrion | 4.2.1.17 | HADHA or ECHS1 | -
3-Hydroxyacyl Coenzyme A Dehydrogenase | NAD+ + 3-Hydroxydocosanoyl Coenzyme A -> H+ + NADH + 3-Oxodocosanoyl Coenzyme A | mitochondrion | 1.1.1.35, 1.1.1.211 | HSD17B10 or HADHA or HADH | -
Acetyl Coenzyme A C-Acyltransferase | CoA + 3-Oxodocosanoyl Coenzyme A -> Acetyl Coenzyme A + Arachidoyl Coenzyme A | mitochondrion | 2.3.1.16, 1.1.1.211 | HADHA or HADHB or ACAA2 | -
Medium-Chain Acyl Coenzyme A Dehydrogenase | FAD + Lauroyl Coenzyme A -> FADH2 + Trans-Dodec-2-Enoyl Coenzyme A | mitochondrion | 1.3.8.7, 1.3.8.8, 1.3.8.9, 1.3.99.- | ACADVL or ACADL or ACADM or ACAD9 | 13295225, 1540149
Medium-Chain Acyl Coenzyme A Dehydrogenase | FAD + Decanoyl Coenzyme A (N-C10:0 Coenzyme A) -> FADH2 + Trans-Dec-2-Enoyl Coenzyme A | mitochondrion | 1.3.8.7, 1.3.99.- | ACADM or ACAD9 | 13295225, 3597357
Acyl Coenzyme A Oxidase | 4-Decenoyl Coenzyme A -> 2 H+ + 2,4-Decadienoyl Coenzyme A | peroxisome | 1.3.3.6 | ACOX3 or ACOX1 | 8973539, 10407780, 11356167
Electron Transfer Flavoprotein | FADH2 + Electron Transfer Flavoprotein Oxidized -> FAD + Electron Transfer Flavoprotein Reduced | mitochondrion | - | (ETFB and ETFA) or (ETFB and ETFA) | 3170610, 7601336
Electron Transfer Flavoprotein-Ubiquinone Oxidoreductase | Ubiquinone-10 + Electron Transfer Flavoprotein Reduced -> Ubiquinol-10 + Electron Transfer Flavoprotein Oxidized | mitochondrion | 1.5.5.1 | ETFDH | 10444348, 12049629
Fatty-Acid- Coenzyme A Ligase | ATP + CoA + Gamma-Linolenate -> AMP + Diphosphate + Gamma-Linolenoyl Coenzyme A | cytosol | 6.2.1.3 | ACSL1 or ACSL4 or ACSL3 or ACSBG2 or ACSL6 or ACSL5 | 15292367
Palmitoyl Coenzyme A Hydrolase | H2O + Gamma-Linolenoyl Coenzyme A -> H+ + CoA + Gamma-Linolenate | cytosol | 3.1.2.2 | ACOT7 or ACOT2 or BAAT or ACOT4 or ACOT1 or ACOT6 or LOC344967 | -
Fatty-Acid- Coenzyme A Ligase | ATP + CoA + Arachidonate -> AMP + Diphosphate + Arachidonoyl Coenzyme A | cytosol | 6.2.1.3 | ACSL3 or ACSL3 or ACSL1 or ACSL4 or ACSL4 or ACSBG2 | 15292367
Palmitoyl Coenzyme A Hydrolase | H2O + Arachidonoyl Coenzyme A -> H+ + CoA + Arachidonate | cytosol | 3.1.2.2 | ACOT7 or ACOT2 or BAAT or ACOT4 or ACOT1 or ACOT6 or LOC344967 | -
Malonyl Coenzyme A Decarboxylase Cytoplasmic | H+ + Malonyl Coenzyme A -> CO2 + Acetyl Coenzyme A | cytosol | 4.1.1.9 | MLYCD | -
Acetyl Coenzyme A Carboxylase | ATP + Bicarbonate + Acetyl Coenzyme A -> H+ + ADP + Orthophosphate + Malonyl Coenzyme A | cytosol | 6.4.1.2 | ACACA or ACACA or (ACACA and ACACB) or (ACACA and ACACB) or ACACA or (ACACB and ACACA) or (ACACA and ACACB) or ACACA or (ACACA and ACACB) or ACACA | -
RE3110 | H+ + Stearidonoyl Coenzyme A + Malonyl Coenzyme A -> CO2 + CoA + 3-Keto-Eicosa-8,11,14,17-All-Cis-Tetraenoyl Coenzyme A | cytosol | 3.3.2.9 | ELOVL4 or ELOVL6 or ELOVL5 or ELOVL2 | 10970790
RE3112 | H+ + NADPH + 3-Keto-Eicosa-8,11,14,17-All-Cis-Tetraenoyl Coenzyme A <-> NADP+ + 3(S)-Hydroxy-All-Cis-8,11,14,17-Eicosatetraenoyl Coenzyme A | cytosol | 1.13.11.34 | - | 10970790
RE3113 | 3(S)-Hydroxy-All-Cis-8,11,14,17-Eicosatetraenoyl Coenzyme A <-> H2O + Eicosa-2E,8Z,11Z,14Z,17Z-Pentaenoyl Coenzyme A | cytosol | 1.2.1.36 | - | 10970790
RE3106 | H+ + NADPH + Eicosa-2E,8Z,11Z,14Z,17Z-Pentaenoyl Coenzyme A <-> NADP+ + (8Z,11Z,14Z,17Z)-Eicosatetraenoyl Coenzyme A | cytosol | 3.3.2.9 | - | 10970790

Genes: ACACB, SLC25A20, CPT1B, CPT1A, CPT1C, CPT2, CRAT, CROT, ETFB, ETFA, ETFDH, ACSL3, ACSL5, ACSL1, ACSL4, ACSBG2, ACSL6, ACADS, ACADM, ACOX1, HSD17B4, ACAA1, EHHADH, MLYCD, ACOT7, ACOT2, PPT1, ACOT4, ACOT1, PPT2, PECR, MECR, ACADVL, ACOX3, ACADL, ACAA2, HADHB, GGT5, GGT1, GGTLC1, GGT2P, LOC102724197, GGT7, GGT6, GGTLC2, HADHA, ECHS1, HADH, HSD17B10, ECI1, ECI2, ECH1, DECR1, ELOVL4, ELOVL6, ELOVL5, ELOVL2, ACACA, BAAT, ACOT6, LOC344967, MYO5B, ACAD9, ACADSB

Subsystem: Fatty acid oxidation